One subsystem of Mada106 (Talon-Jost/SynCom), a genome-scale metabolic model of an organism or community that the file does not name: 17 reactions and 5 genes.

1. Ethanol:NAD+ oxidoreductase, EC 1.1.1.1
   NAD + Ethanol ⇌ H+ + NADH + Acetaldehyde  (cytosol)
   Genes: gnl_DSMZ_unitig_0_quiver_consensus_2879521_2878382
   KEGG R00754; MetaNetX MNXR95725

2. Glycerol:NAD+ oxidoreductase, EC 1.1.1.21, 1.1.1.139
   NAD + Glycerol ⇌ H+ + NADH + D-Glyceraldehyde  (cytosol)
   Genes: gnl_DSMZ_unitig_0_quiver_consensus_2879521_2878382 or gnl_DSMZ_unitig_0_quiver_consensus_3015558_3014731 or gnl_DSMZ_unitig_0_quiver_consensus_3145534_3146394
   KEGG R01036; MetaNetX MNXR95709

3. Retinol:NAD+ oxidoreductase, EC 1.1.1.105
   NAD + Retinol ⇌ H+ + NADH + Retinal  (cytosol)
   Genes: gnl_DSMZ_unitig_0_quiver_consensus_251566_252099 or gnl_DSMZ_unitig_0_quiver_consensus_2879521_2878382
   KEGG R02124; MetaNetX MNXR103439

4. Propane-1,3-diol:NAD+ 1-oxidoreductase, EC 1.1.1.202
   H+ + NADH + Propanal ⇌ NAD + Optal  (cytosol)
   Genes: gnl_DSMZ_unitig_0_quiver_consensus_2871294_2872535 or gnl_DSMZ_unitig_0_quiver_consensus_2879521_2878382
   KEGG R02377; MetaNetX MNXR95727

5. Phenylethylalcohol:NAD+ oxidoreductase, EC 1.1.1.1
   NAD + 2-phenylethanol ⇌ H+ + NADH + alpha-Tolualdehyde  (cytosol)
   Genes: gnl_DSMZ_unitig_0_quiver_consensus_2879521_2878382
   KEGG R02611; MetaNetX MNXR95722

6. 4-Hydroxyphenylethanol:NAD+ oxidoreductase, EC 1.1.1.1
   NAD + Tyrosol ⇌ H+ + NADH + 4-Hydroxyphenylacetaldehyde  (cytosol)
   Genes: gnl_DSMZ_unitig_0_quiver_consensus_2879521_2878382
   KEGG R04304; MetaNetX MNXR108795

7. rxn03282, EC 1.1.1.1
   NAD + 5beta-Cholestane-3alpha,7alpha,26-triol ⇌ H+ + NADH + 3alpha,7alpha-Dihydroxy-5beta-cholestan-26-al  (cytosol)
   Genes: gnl_DSMZ_unitig_0_quiver_consensus_2879521_2878382
   KEGG R04805; MetaNetX MNXR109129

8. 3,4-Dihydroxyphenylethyleneglycol:NAD+ oxidoreductase, EC 1.1.1.1
   NAD + 3,4-Dihydroxyphenylethyleneglycol ⇌ H+ + NADH + 3,4-Dihydroxymandelaldehyde  (cytosol)
   Genes: gnl_DSMZ_unitig_0_quiver_consensus_2879521_2878382
   KEGG R04880; MetaNetX MNXR94833

9. 3-Methylbutanol:NAD(P) oxidoreductase, EC 1.1.1.1
   NAD + Isoamyl alcohol ⇌ H+ + NADH + 3-Methylbutanal  (cytosol)
   Genes: gnl_DSMZ_unitig_0_quiver_consensus_2879521_2878382
   MetaNetX MNXR95720

10. 1-hydroxymethylnaphthalene:NAD+ oxidoreductase, EC 1.1.1.1
   NAD + 1-Naphthalenemethanol ⇌ H+ + NADH + 1-Naphthaldehyde  (cytosol)
   Genes: gnl_DSMZ_unitig_0_quiver_consensus_2879521_2878382
   KEGG R06917; MetaNetX MNXR110642

11. (2-naphthyl)methanol:NAD+ oxidoreductase, EC 1.1.1.1
   NAD + (2-Naphthyl)methanol ⇌ H+ + NADH + 2-Naphthaldehyde  (cytosol)
   Genes: gnl_DSMZ_unitig_0_quiver_consensus_2879521_2878382
   KEGG R06927; MetaNetX MNXR110652

12. Trichloroethanol:NAD+ oxidoreductase, EC 1.1.1.1
   H+ + NADH + Chloral hydrate → H2O + NAD + Trichloroethanol  (cytosol)
   Genes: gnl_DSMZ_unitig_0_quiver_consensus_2879521_2878382
   KEGG R07105; MetaNetX MNXR110813

13. alcophosphamide:NAD+ oxidoreductase, EC 1.1.1.1
   H+ + NADH + Aldophosphamide ⇌ NAD + Alcophosphamide  (cytosol)
   Genes: gnl_DSMZ_unitig_0_quiver_consensus_2879521_2878382
   KEGG R08281; MetaNetX MNXR111836

14. 2-phenyl-1,3-propanediol monocarbamate:NAD+ oxidoreductase, EC 1.1.1.1
   NAD + 2-Phenyl-1,3-propanediol monocarbamate ⇌ H+ + NADH + 3-Carbamoyl-2-phenylpropionaldehyde  (cytosol)
   Genes: gnl_DSMZ_unitig_0_quiver_consensus_2879521_2878382
   KEGG R08306; MetaNetX MNXR111858

15. 4-hydroxy-5-phenyltetrahydro-1,3-oxazin-2-one:NAD+ oxidoreductase, EC 1.1.1.1
   NAD + 4-Hydroxy-5-phenyltetrahydro-1,3-oxazin-2-one ⇌ H+ + NADH + 5-Phenyl-1,3-oxazinane-2,4-dione  (cytosol)
   Genes: gnl_DSMZ_unitig_0_quiver_consensus_2879521_2878382
   KEGG R08310; MetaNetX MNXR111862

16. trans-3-Chloro-2-propene-1-ol:NAD+ oxidoreductase, EC 1.1.1.1
   NAD + trans-3-Chloro-2-propene-1-ol ⇌ H+ + NADH + 3-Chloroallyl aldehyde  (cytosol)
   Genes: gnl_DSMZ_unitig_0_quiver_consensus_2879521_2878382
   KEGG R05233; MetaNetX MNXR109409

17. cis-3-Chloro-2-propene-1-ol:NAD+ oxidoreductase, EC 1.1.1.1
   NAD + cis-3-Chloro-2-propene-1-ol ⇌ H+ + NADH + cis-3-Chloroallyl aldehyde  (cytosol)
   Genes: gnl_DSMZ_unitig_0_quiver_consensus_2879521_2878382
   KEGG R05234; MetaNetX MNXR109410

Genes: gnl_DSMZ_unitig_0_quiver_consensus_2879521_2878382, gnl_DSMZ_unitig_0_quiver_consensus_3015558_3014731, gnl_DSMZ_unitig_0_quiver_consensus_3145534_3146394, gnl_DSMZ_unitig_0_quiver_consensus_251566_252099, gnl_DSMZ_unitig_0_quiver_consensus_2871294_2872535

Subsystem: pyruvate fermentation to ethanol I